One subsystem of AGORA2 Escherichia coli 2848050, a genome-scale metabolic model of Escherichia coli 2848050, version 2.01: 206 reactions and 71 genes (part 1 of 2).

reaction | equation | compartment | EC | gene rule | PMID
CDPcholine:1-alkenyl-2-acylglycerol cholinephosphotransferase | 1-Alkenyl-2-acylglycerol + CDPcholine <-> Choline plasmalogen + CMP + H+ | cytosol | - | WP_001297350.1 | -
Acetyl-CoA:1-alkyl-sn-glycero-3-phosphate 2-O-acetyltransferase | 1-alkyl-sn-glycerol 3-phosphate(1-) + Acetyl-CoA + H+ <-> 2-Acetyl-1-alkyl-sn-glycero-3-phosphate + CoA | cytosol | - | EC2848050_RS09675 or WP_000989414.1 | -
14-methyl-hexa-decanoyl-ACP[acyl-carrier-protein] transferase | 14-methyl-hexa-decanoyl-ACP + CoA <-> acyl carrier protein + fa12coa,Anteiso-C17:0 CoA Anteisoheptadecanoyl-CoA | cytosol | 2.3.1.180 | EC2848050_RS06075 | -
2-methylbutanoyl-CoA[acyl-carrier-protein] transferase | 2-methylbutanoyl-CoA(4-) + acyl carrier protein <-> 2-methylbutanoyl-ACP,2-methylbutyryl-ACP + CoA | cytosol | 2.3.1.180 | EC2848050_RS06075 | -
12-methyl-tetra-decanoyl-ACP[acyl-carrier-protein] transferase | 12-methyl-tetra-decanoyl-ACP + CoA <-> acyl carrier protein + fa4coa,Anteiso-C15:0 CoA Anteisopentadecanoyl-CoA | cytosol | 2.3.1.180 | EC2848050_RS06075 | -
2-methylpropionyl-CoA[acyl-carrier-protein] transferase | acyl carrier protein + isobutyryl-CoA(4-) <-> 2-methylpropionyl-ACP,isobutyryl-ACP + CoA | cytosol | 2.3.1.180 | EC2848050_RS06075 | -
14-methyl-pentadecanoyl-ACP[acyl-carrier-protein] transferase | 14-methyl-pentadecanoyl-ACP + CoA <-> acyl carrier protein + fa6coa,Iso-C16:0 CoA Isohexadecanoyl-CoA | cytosol | 2.3.1.180 | EC2848050_RS06075 | -
15-methyl-hexa-decanoyl-ACP[acyl-carrier-protein] transferase | 15-methyl-hexa-decanoyl-ACP + CoA <-> acyl carrier protein + fa11coa, Iso-C17:0 CoA Isoheptadecanoyl-CoA | cytosol | 2.3.1.180 | EC2848050_RS06075 | -
13-methyl-tetra-decanoyl-ACP[acyl-carrier-protein] transferase | 13-methyl-tetra-decanoyl-ACP + CoA <-> acyl carrier protein + fa3coa,Iso-C15:0 CoA Isopentadecanoyl-CoA | cytosol | 2.3.1.180 | EC2848050_RS06075 | -
12-methyl-tridecanoyl-ACP[acyl-carrier-protein] transferase | 12-methyl-tridecanoyl-ACP + CoA <-> acyl carrier protein + fa1coa,Iso-C14:0 CoA Isotetradecanoyl-CoA | cytosol | 2.3.1.180 | EC2848050_RS06075 | -
3-methylbutanoyl-CoA[acyl-carrier-protein] transferase | acyl carrier protein + Isovaleryl-CoA <-> 3-methylbutanoyl-ACP,isovaleryl-ACP + CoA | cytosol | 2.3.1.180 | EC2848050_RS06075 | -
hexadecanoyl-ACP[acyl-carrier-protein] transferase | CoA + Palmitoyl-ACP (n-C16:0ACP) <-> acyl carrier protein + Palmitoyl-CoA (n-C16:0CoA) | cytosol | 2.3.1.180 | EC2848050_RS06075 | -
stearyl-ACP[acyl-carrier-protein] transferase | CoA + Octadecanoyl-ACP (n-C18:0ACP) <-> acyl carrier protein + Stearoyl-CoA (n-C18:0CoA) | cytosol | 2.3.1.180 | EC2848050_RS06075 | -
tetradecanoyl-ACP[acyl-carrier-protein] transferase | CoA + Myristoyl-ACP (n-C14:0ACP) <-> acyl carrier protein + Tetradecanoyl-CoA (n-C14:0CoA) | cytosol | 2.3.1.180 | EC2848050_RS06075 | -
myristoyl-1-acylglycerol-3-phosphate O-acyltransferase | 1-tetradecanoyl-sn-glycerol 3-phosphate + Tetradecanoyl-CoA (n-C14:0CoA) -> CoA + 1,2-ditetradecanoyl-sn-glycerol 3-phosphate | cytosol | 2.3.1.51 | EC2848050_RS17090 or WP_000965712.1 | -
CDP-diacylglycerol synthetase (n-C14:0) | CTP + H+ + 1,2-ditetradecanoyl-sn-glycerol 3-phosphate -> CDP-1,2-ditetradecanoylglycerol + Diphosphate | cytosol | 2.7.7.41 | WP_000922446.1 or EC2848050_RS00880 or EC2848050_RS07920 | -
CDP-Diacylglycerol pyrophostatase (n-C14:0) | CDP-1,2-ditetradecanoylglycerol + H2O -> CMP + 2 H+ + 1,2-ditetradecanoyl-sn-glycerol 3-phosphate | cytosol | 3.6.1.26 | EC2848050_RS21740 or WP_000708994.1 | -
Phosphatidylglycerol synthase (n-C14:0) | CDP-1,2-ditetradecanoylglycerol + Glycerol 3-phosphate -> CMP + H+ + Phosphatidylglycerophosphate (ditetradecanoyl, n-C14:0) | cytosol | 2.7.8.5 | WP_001160187.1 or EC2848050_RS07915 or EC2848050_RS10590 | -
phosphatidylglycerol phosphate phosphatase (n-C14:0) | H2O + Phosphatidylglycerophosphate (ditetradecanoyl, n-C14:0) -> Phosphatidylglycerol (ditetradecanoyl, n-C14:0) + phosphate | cytosol | 3.1.3.27 | (WP_000154044.1 or EC2848050_RS01985) or (WP_001256538.1 or EC2848050_RS07400) | -
myristoyl-cardiolipin synthase | 2 Phosphatidylglycerol (ditetradecanoyl, n-C14:0) <-> cardiolipin (tetratetradecanoyl, n-C14:0) + Glycerol | cytosol | 2.7.8.- | EC2848050_RS07235 or EC2848050_RS04250 | -
palmitoyl-cardiolipin synthase | 2 Phosphatidylglycerol (dihexadecanoyl, n-C16:0) <-> cardiolipin (tetrahexadecanoyl, n-C16:0) + Glycerol | cytosol | 2.7.8.- | EC2848050_RS07235 or EC2848050_RS04250 | -
stearoyl-cardiolipin synthase | 2 Phosphatidylglycerol (dioctadecanoyl, n-C18:0) <-> cardiolipin (tetraoctadecanoyl, n-C18:0) + Glycerol | cytosol | 2.7.8.- | EC2848050_RS04250 or EC2848050_RS07235 | -
anteisopentadecanoyl-cardiolipin synthase | 2 Phosphatidylglycerol (12-methyl-tetradecanoyl, anteiso-C15) <-> cardiolipin (12-methyl-tetradecanoyl, anteiso-C15) + Glycerol | cytosol | 2.7.8.- | EC2848050_RS04250 or EC2848050_RS07235 | -
anteisoheptadecanoyl-cardiolipin synthase | 2 Phosphatidylglycerol (14-methyl-hexadecanoyl, anteiso-C17) <-> cardiolipin (14-methyl-hexadecanoyl, anteiso-C17) + Glycerol | cytosol | 2.7.8.- | EC2848050_RS07235 or EC2848050_RS04250 | -
isotetradecanoyl-cardiolipin synthase | 2 Phosphatidylglycerol (12-methyltridecanoyl, iso-C14) <-> cardiolipin (12-methyl-tridecanoyl, iso-C14) + Glycerol | cytosol | 2.7.8.- | EC2848050_RS04250 or EC2848050_RS07235 | -
isopentadecanoyl-cardiolipin synthase | 2 Phosphatidylglycerol (13-methyltetradecanoyl, iso-C15) <-> cardiolipin (13-methyl-tetradecanoyl, iso-C15) + Glycerol | cytosol | 2.7.8.- | EC2848050_RS07235 or EC2848050_RS04250 | -
isohexadecanoyl-cardiolipin synthase | 2 Phosphatidylglycerol (14-methylpentadecanoyl, iso-C16) <-> cardiolipin (14-methyl-pentadecanoyl, iso-C16) + Glycerol | cytosol | 2.7.8.- | EC2848050_RS07235 or EC2848050_RS04250 | -
isoheptadecanoyl-cardiolipin synthase | 2 Phosphatidylglycerol (15-methyl-hexadecanoyl, iso-C17) <-> cardiolipin (15-methyl-hexadecanoyl, iso-C17) + Glycerol | cytosol | 2.7.8.- | EC2848050_RS07235 or EC2848050_RS04250 | -
Glycerol dehydrogenase | Glycerol + NAD+ -> glycerone + H+ + NADH | cytosol | 1.1.1.6 | (WP_000374004.1 or EC2848050_RS03305 or EC2848050_RS21945) or (WP_000374004.1 or EC2848050_RS21945 or EC2848050_RS03305) | -
Glycerol Kinase | ATP + Glycerol -> ADP + Glycerol 3-phosphate + H+ | cytosol | 2.7.1.30 | EC2848050_RS21780 or WP_000136788.1 | -
glycerol-3-phosphate acyltransferase (C12:0) | Dodecanoyl-ACP (n-C12:0ACP) + Glycerol 3-phosphate -> 1-acyl-sn-glycerol 3-phosphate(2-) + acyl carrier protein | cytosol | 2.3.1.15 | (WP_001272796.1 or EC2848050_RS22405) or (EC2848050_RS06065 and EC2848050_RS17295) | -
1-tetradecanoyl-sn-glycerol 3-phosphate O-acyltransferase (n-C12:0) | 1-acyl-sn-glycerol 3-phosphate(2-) + Dodecanoyl-ACP (n-C12:0ACP) -> acyl carrier protein + 1,2-didodecanoyl-sn-glycerol 3-phosphate | cytosol | 2.3.1.51 | EC2848050_RS17090 or WP_000965712.1 | -
CDP-diacylglycerol synthetase (n-C12:0) | CTP + H+ + 1,2-didodecanoyl-sn-glycerol 3-phosphate -> CDP-1,2-didodecanoylglycerol + Diphosphate | cytosol | 2.7.7.41 | WP_000922446.1 or EC2848050_RS00880 or EC2848050_RS07920 | -
CDP-Diacylglycerol pyrophostatase (n-C12:0) | CDP-1,2-didodecanoylglycerol + H2O -> CMP + 2 H+ + 1,2-didodecanoyl-sn-glycerol 3-phosphate | cytosol | 3.6.1.26 | WP_000708994.1 or EC2848050_RS21740 | -
Phosphatidylglycerol synthase (n-C12:0) | CDP-1,2-didodecanoylglycerol + Glycerol 3-phosphate -> CMP + H+ + Phosphatidylglycerophosphate (didodecanoyl, n-C12:0) | cytosol | 2.7.8.5 | EC2848050_RS10590 or EC2848050_RS07915 or WP_001160187.1 | -
phosphatidylglycerol phosphate phosphatase (n-C14:0) | H2O + Phosphatidylglycerophosphate (didodecanoyl, n-C12:0) -> Phosphatidylglycerol (didodecanoyl, n-C12:0) + phosphate | cytosol | 3.1.3.27 | (WP_000154044.1 or EC2848050_RS01985) or (WP_001256538.1 or EC2848050_RS07400) | -
Phosphatidylserine syntase (n-C12:0) | CDP-1,2-didodecanoylglycerol + L-serine -> CMP + H+ + phosphatidylserine (didodecanoyl, n-C12:0) | cytosol | 2.7.8.8 | EC2848050_RS14605 | -
Phosphatidylserine decarboxylase (n-C12:0) | H+ + phosphatidylserine (didodecanoyl, n-C12:0) -> CO2 + phosphatidylethanolamine (didodecanoyl, n-C12:0) | cytosol | 4.1.1.65 | EC2848050_RS23115 | -
Lysophospholipase L1 (2-acylglycerophosphotidate, n-C12:0) | 1-acyl-sn-glycerol 3-phosphate(2-) + H2O -> laurate + Glycerol 3-phosphate + H+ | cytosol | 3.1.1.5 | WP_000487654.1 or EC2848050_RS21235 | -
glycerol-3-phosphate acyltransferase (C14:0) | Glycerol 3-phosphate + Myristoyl-ACP (n-C14:0ACP) -> 1-tetradecanoyl-sn-glycerol 3-phosphate + acyl carrier protein | cytosol | 2.3.1.15 | (WP_001272796.1 or EC2848050_RS22405) or (EC2848050_RS06065 and EC2848050_RS17295) | -
1-tetradecanoyl-sn-glycerol 3-phosphate O-acyltransferase (n-C14:0) | 1-tetradecanoyl-sn-glycerol 3-phosphate + Myristoyl-ACP (n-C14:0ACP) -> acyl carrier protein + 1,2-ditetradecanoyl-sn-glycerol 3-phosphate | cytosol | 2.3.1.51 | EC2848050_RS17090 or WP_000965712.1 | -
Lysophospholipase L1 (2-acylglycerophosphotidate, n-C14:0) | 1-tetradecanoyl-sn-glycerol 3-phosphate + H2O -> Glycerol 3-phosphate + H+ + tetradecanoate (n-C14:0) | cytosol | 3.1.1.5 | WP_000487654.1 or EC2848050_RS21235 | -
glycerol-3-phosphate acyltransferase (C14:1) | Glycerol 3-phosphate + cis-tetradec-7-enoyl-[acyl-carrier protein] (n-C14:1) -> 1-tetradec-7-enoyl-sn-glycerol 3-phosphate + acyl carrier protein | cytosol | 2.3.1.15 | (WP_001272796.1 or EC2848050_RS22405) or (EC2848050_RS17295 and EC2848050_RS06065) | -
1-tetradec-7-enoyl-sn-glycerol 3-phosphate O-acyltransferase (n-C14:1) | 1-tetradec-7-enoyl-sn-glycerol 3-phosphate + cis-tetradec-7-enoyl-[acyl-carrier protein] (n-C14:1) -> acyl carrier protein + 1,2-ditetradec-7-enoyl-sn-glycerol 3-phosphate | cytosol | 2.3.1.51 | EC2848050_RS17090 or WP_000965712.1 | -
CDP-diacylglycerol synthetase (n-C14:1) | CTP + H+ + 1,2-ditetradec-7-enoyl-sn-glycerol 3-phosphate -> CDP-1,2-ditetradec-7-enoylglycerol + Diphosphate | cytosol | 2.7.7.41 | EC2848050_RS00880 or EC2848050_RS07920 or WP_000922446.1 | -
CDP-Diacylglycerol pyrophostatase (n-C14:1) | CDP-1,2-ditetradec-7-enoylglycerol + H2O -> CMP + 2 H+ + 1,2-ditetradec-7-enoyl-sn-glycerol 3-phosphate | cytosol | 3.6.1.26 | WP_000708994.1 or EC2848050_RS21740 | -
Phosphatidylglycerol synthase (n-C14:1) | CDP-1,2-ditetradec-7-enoylglycerol + Glycerol 3-phosphate -> CMP + H+ + Phosphatidylglycerophosphate (ditetradec-7-enoyl, n-C14:1) | cytosol | 2.7.8.5 | WP_001160187.1 or EC2848050_RS07915 or EC2848050_RS10590 | -
phosphatidylglycerol phosphate phosphatase (n-C14:1) | H2O + Phosphatidylglycerophosphate (ditetradec-7-enoyl, n-C14:1) -> Phosphatidylglycerol (ditetradec-7-enoyl, n-C14:1) + phosphate | cytosol | 3.1.3.27 | (WP_000154044.1 or EC2848050_RS01985) or (EC2848050_RS07400 or WP_001256538.1) | -
Phosphatidylserine syntase (n-C14:1) | CDP-1,2-ditetradec-7-enoylglycerol + L-serine -> CMP + H+ + phosphatidylserine (ditetradec-7-enoyl, n-C14:1) | cytosol | 2.7.8.8 | EC2848050_RS14605 | -
Phosphatidylserine decarboxylase (n-C14:1) | H+ + phosphatidylserine (ditetradec-7-enoyl, n-C14:1) -> CO2 + phosphatidylethanolamine (ditetradec-7-enoyl, n-C14:1) | cytosol | 4.1.1.65 | EC2848050_RS23115 | -
Lysophospholipase L1 (2-acylglycerophosphotidate, n-C14:1) | 1-tetradec-7-enoyl-sn-glycerol 3-phosphate + H2O -> Glycerol 3-phosphate + H+ + tetradecenoate (n-C14:1) | cytosol | 3.1.1.5 | WP_000487654.1 or EC2848050_RS21235 | -
glycerol-3-phosphate acyltransferase (C16:0) | Glycerol 3-phosphate + Palmitoyl-ACP (n-C16:0ACP) -> 1-hexadecanoyl-sn-glycerol 3-phosphate + acyl carrier protein | cytosol | 2.3.1.15 | (EC2848050_RS22405 or WP_001272796.1) or (EC2848050_RS06065 and EC2848050_RS17295) | -
palmitoyl-1-acylglycerol-3-phosphate O-acyltransferase | 1-hexadecanoyl-sn-glycerol 3-phosphate + Palmitoyl-CoA (n-C16:0CoA) -> CoA + 1,2-dihexadecanoyl-sn-glycerol 3-phosphate | cytosol | 2.3.1.51 | EC2848050_RS17090 or WP_000965712.1 | -
CDP-diacylglycerol synthetase (n-C16:0) | CTP + H+ + 1,2-dihexadecanoyl-sn-glycerol 3-phosphate -> CDP-1,2-dihexadecanoylglycerol + Diphosphate | cytosol | 2.7.7.41 | WP_000922446.1 or EC2848050_RS07920 or EC2848050_RS00880 | -
CDP-Diacylglycerol pyrophostatase (n-C16:0) | CDP-1,2-dihexadecanoylglycerol + H2O -> CMP + 2 H+ + 1,2-dihexadecanoyl-sn-glycerol 3-phosphate | cytosol | 3.6.1.26 | EC2848050_RS21740 or WP_000708994.1 | -
Phosphatidylglycerol synthase (n-C16:0) | CDP-1,2-dihexadecanoylglycerol + Glycerol 3-phosphate -> CMP + H+ + Phosphatidylglycerophosphate (dihexadecanoyl, n-C16:0) | cytosol | 2.7.8.5 | EC2848050_RS07915 or WP_001160187.1 or EC2848050_RS10590 | -
phosphatidylglycerol phosphate phosphatase (n-C16:0) | H2O + Phosphatidylglycerophosphate (dihexadecanoyl, n-C16:0) -> Phosphatidylglycerol (dihexadecanoyl, n-C16:0) + phosphate | cytosol | 3.1.3.27 | (EC2848050_RS01985 or WP_000154044.1) or (EC2848050_RS07400 or WP_001256538.1) | -
Phosphatidylserine syntase (n-C16:0) | CDP-1,2-dihexadecanoylglycerol + L-serine -> CMP + H+ + phosphatidylserine (dihexadecanoyl, n-C16:0) | cytosol | 2.7.8.8 | EC2848050_RS14605 | -
Phosphatidylserine decarboxylase (n-C16:0) | H+ + phosphatidylserine (dihexadecanoyl, n-C16:0) -> CO2 + phosphatidylethanolamine (dihexadecanoyl, n-C16:0) | cytosol | 4.1.1.65 | EC2848050_RS23115 | -
1-hexadecanoyl-sn-glycerol 3-phosphate O-acyltransferase (n-C16:0) | 1-hexadecanoyl-sn-glycerol 3-phosphate + Palmitoyl-ACP (n-C16:0ACP) -> acyl carrier protein + 1,2-dihexadecanoyl-sn-glycerol 3-phosphate | cytosol | 2.3.1.51 | WP_000965712.1 or EC2848050_RS17090 | -
Lysophospholipase L1 (2-acylglycerophosphotidate, n-C16:0) | 1-hexadecanoyl-sn-glycerol 3-phosphate + H2O -> Glycerol 3-phosphate + H+ + Hexadecanoate (n-C16:0) | cytosol | 3.1.1.5 | WP_000487654.1 or EC2848050_RS21235 | -
glycerol-3-phosphate acyltransferase (C16:1) | Glycerol 3-phosphate + cis-hexadec-9-enoyl-[acyl-carrier protein] (n-C16:1) -> 1-hexadec-9-enoyl-sn-glycerol 3-phosphate + acyl carrier protein | cytosol | 2.3.1.15 | (WP_001272796.1 or EC2848050_RS22405) or (EC2848050_RS17295 and EC2848050_RS06065) | -
1-hexadec-7-enoyl-sn-glycerol 3-phosphate O-acyltransferase (n-C16:1) | 1-hexadec-9-enoyl-sn-glycerol 3-phosphate + cis-hexadec-9-enoyl-[acyl-carrier protein] (n-C16:1) -> acyl carrier protein + 1,2-dihexadec-9-enoyl-sn-glycerol 3-phosphate | cytosol | 2.3.1.51 | WP_000965712.1 or EC2848050_RS17090 | -
CDP-diacylglycerol synthetase (n-C16:1) | CTP + H+ + 1,2-dihexadec-9-enoyl-sn-glycerol 3-phosphate -> CDP-1,2-dihexadec-9-enoylglycerol + Diphosphate | cytosol | 2.7.7.41 | EC2848050_RS00880 or EC2848050_RS07920 or WP_000922446.1 | -
CDP-Diacylglycerol pyrophostatase (n-C16:1) | CDP-1,2-dihexadec-9-enoylglycerol + H2O -> CMP + 2 H+ + 1,2-dihexadec-9-enoyl-sn-glycerol 3-phosphate | cytosol | 3.6.1.26 | EC2848050_RS21740 or WP_000708994.1 | -
Phosphatidylglycerol synthase (n-C16:1) | CDP-1,2-dihexadec-9-enoylglycerol + Glycerol 3-phosphate -> CMP + H+ + Phosphatidylglycerophosphate (dihexadec-9-enoyl, n-C16:1) | cytosol | 2.7.8.5 | EC2848050_RS10590 or EC2848050_RS07915 or WP_001160187.1 | -
phosphatidylglycerol phosphate phosphatase (n-C16:1) | H2O + Phosphatidylglycerophosphate (dihexadec-9-enoyl, n-C16:1) -> Phosphatidylglycerol (dihexadec-9-enoyl, n-C16:1) + phosphate | cytosol | 3.1.3.27 | (EC2848050_RS01985 or WP_000154044.1) or (WP_001256538.1 or EC2848050_RS07400) | -
Phosphatidylserine syntase (n-C16:1) | CDP-1,2-dihexadec-9-enoylglycerol + L-serine -> CMP + H+ + phosphatidylserine (dihexadec-9-enoyl, n-C16:1) | cytosol | 2.7.8.8 | EC2848050_RS14605 | -
Phosphatidylserine decarboxylase (n-C16:1) | H+ + phosphatidylserine (dihexadec-9-enoyl, n-C16:1) -> CO2 + phosphatidylethanolamine (dihexadec-9enoyl, n-C16:1) | cytosol | 4.1.1.65 | EC2848050_RS23115 | -
Lysophospholipase L1 (2-acylglycerophosphotidate, n-C16:1) | 1-hexadec-9-enoyl-sn-glycerol 3-phosphate + H2O -> Glycerol 3-phosphate + H+ + Hexadecenoate (n-C16:1) | cytosol | 3.1.1.5 | WP_000487654.1 or EC2848050_RS21235 | -
glycerol-3-phosphate acyltransferase (C18:0) | Glycerol 3-phosphate + Octadecanoyl-ACP (n-C18:0ACP) -> 1-octadecanoyl-sn-glycerol 3-phosphate + acyl carrier protein | cytosol | 2.3.1.15 | (EC2848050_RS22405 or WP_001272796.1) or (EC2848050_RS17295 and EC2848050_RS06065) | -
stearoyl-1-acylglycerol-3-phosphate O-acyltransferase | 1-octadecanoyl-sn-glycerol 3-phosphate + Stearoyl-CoA (n-C18:0CoA) -> CoA + 1,2-dioctadecanoyl-sn-glycerol 3-phosphate | cytosol | 2.3.1.51 | EC2848050_RS17090 or WP_000965712.1 | -
CDP-diacylglycerol synthetase (n-C18:0) | CTP + H+ + 1,2-dioctadecanoyl-sn-glycerol 3-phosphate -> CDP-1,2-dioctadecanoylglycerol + Diphosphate | cytosol | 2.7.7.41 | EC2848050_RS07920 or EC2848050_RS00880 or WP_000922446.1 | -
CDP-Diacylglycerol pyrophostatase (n-C18:0) | CDP-1,2-dioctadecanoylglycerol + H2O -> CMP + 2 H+ + 1,2-dioctadecanoyl-sn-glycerol 3-phosphate | cytosol | 3.6.1.26 | WP_000708994.1 or EC2848050_RS21740 | -
Phosphatidylglycerol synthase (n-C18:0) | CDP-1,2-dioctadecanoylglycerol + Glycerol 3-phosphate -> CMP + H+ + Phosphatidylglycerophosphate (dioctadecanoyl, n-C18:0) | cytosol | 2.7.8.5 | WP_001160187.1 or EC2848050_RS07915 or EC2848050_RS10590 | -
phosphatidylglycerol phosphate phosphatase (n-C18:0) | H2O + Phosphatidylglycerophosphate (dioctadecanoyl, n-C18:0) -> Phosphatidylglycerol (dioctadecanoyl, n-C18:0) + phosphate | cytosol | 3.1.3.27 | (EC2848050_RS01985 or WP_000154044.1) or (EC2848050_RS07400 or WP_001256538.1) | -
Phosphatidylserine syntase (n-C18:0) | CDP-1,2-dioctadecanoylglycerol + L-serine -> CMP + H+ + phosphatidylserine (dioctadecanoyl, n-C18:0) | cytosol | 2.7.8.8 | EC2848050_RS14605 | -
Phosphatidylserine decarboxylase (n-C18:0) | H+ + phosphatidylserine (dioctadecanoyl, n-C18:0) -> CO2 + phosphatidylethanolamine (dioctadecanoyl, n-C18:0) | cytosol | 4.1.1.65 | EC2848050_RS23115 | -
1-octadecanoyl-sn-glycerol 3-phosphate O-acyltransferase (n-C18:0) | 1-octadecanoyl-sn-glycerol 3-phosphate + Octadecanoyl-ACP (n-C18:0ACP) -> acyl carrier protein + 1,2-dioctadecanoyl-sn-glycerol 3-phosphate | cytosol | 2.3.1.51 | EC2848050_RS17090 or WP_000965712.1 | -
Lysophospholipase L1 (2-acylglycerophosphotidate, n-C18:0) | 1-octadecanoyl-sn-glycerol 3-phosphate + H2O -> Glycerol 3-phosphate + H+ + octadecanoate (n-C18:0) | cytosol | 3.1.1.5 | EC2848050_RS21235 or WP_000487654.1 | -
glycerol-3-phosphate acyltransferase (C18:1) | Glycerol 3-phosphate + cis-octadec-11-enoyl-[acyl-carrier protein] (n-C18:1) -> 1-octadec-11-enoyl-sn-glycerol 3-phosphate + acyl carrier protein | cytosol | 2.3.1.15 | (EC2848050_RS22405 or WP_001272796.1) or (EC2848050_RS06065 and EC2848050_RS17295) | -
1-octadec-7-enoyl-sn-glycerol 3-phosphate O-acyltransferase (n-C18:1) | 1-octadec-11-enoyl-sn-glycerol 3-phosphate + cis-octadec-11-enoyl-[acyl-carrier protein] (n-C18:1) -> acyl carrier protein + 1,2-dioctadec-11-enoyl-sn-glycerol 3-phosphate | cytosol | 2.3.1.51 | EC2848050_RS17090 or WP_000965712.1 | -
CDP-diacylglycerol synthetase (n-C18:1) | CTP + H+ + 1,2-dioctadec-11-enoyl-sn-glycerol 3-phosphate -> CDP-1,2-dioctadec-11-enoylglycerol + Diphosphate | cytosol | 2.7.7.41 | WP_000922446.1 or EC2848050_RS00880 or EC2848050_RS07920 | -
CDP-Diacylglycerol pyrophostatase (n-C18:1) | CDP-1,2-dioctadec-11-enoylglycerol + H2O -> CMP + 2 H+ + 1,2-dioctadec-11-enoyl-sn-glycerol 3-phosphate | cytosol | 3.6.1.26 | WP_000708994.1 or EC2848050_RS21740 | -
Phosphatidylglycerol synthase (n-C18:1) | CDP-1,2-dioctadec-11-enoylglycerol + Glycerol 3-phosphate -> CMP + H+ + Phosphatidylglycerophosphate (dioctadec-11-enoyl, n-C18:1) | cytosol | 2.7.8.5 | EC2848050_RS10590 or WP_001160187.1 or EC2848050_RS07915 | -
phosphatidylglycerol phosphate phosphatase (n-C18:1) | H2O + Phosphatidylglycerophosphate (dioctadec-11-enoyl, n-C18:1) -> Phosphatidylglycerol (dioctadec-11-enoyl, n-C18:1) + phosphate | cytosol | 3.1.3.27 | (WP_000154044.1 or EC2848050_RS01985) or (EC2848050_RS07400 or WP_001256538.1) | -
Phosphatidylserine syntase (n-C18:1) | CDP-1,2-dioctadec-11-enoylglycerol + L-serine -> CMP + H+ + phosphatidylserine (dioctadec-11-enoyl, n-C18:1) | cytosol | 2.7.8.8 | EC2848050_RS14605 | -
Phosphatidylserine decarboxylase (n-C18:1) | H+ + phosphatidylserine (dioctadec-11-enoyl, n-C18:1) -> CO2 + phosphatidylethanolamine (dioctadec-11-enoyl, n-C18:1) | cytosol | 4.1.1.65 | EC2848050_RS23115 | -
Lysophospholipase L1 (2-acylglycerophosphotidate, n-C18:1) | 1-octadec-11-enoyl-sn-glycerol 3-phosphate + H2O -> Glycerol 3-phosphate + H+ + octadecenoate (n-C18:1) | cytosol | 3.1.1.5 | EC2848050_RS21235 or WP_000487654.1 | -
anteisopentadecanoyl-glycerol-3-phosphate O-acyltransferase | fa4coa,Anteiso-C15:0 CoA Anteisopentadecanoyl-CoA + Glycerol 3-phosphate + H+ -> 1-anteisopentadecanoyl-sn-glycerol 3-phosphate (12-methyl-tetradecanoyl, anteiso-C15) + CoA | cytosol | 2.3.1.15 | (WP_001272796.1 or EC2848050_RS22405) or (EC2848050_RS06065 and EC2848050_RS17295) | -
anteisopentadecanoyl-1-acylglycerol-3-phosphate O-acyltransferase | 1-anteisopentadecanoyl-sn-glycerol 3-phosphate (12-methyl-tetradecanoyl, anteiso-C15) + fa4coa,Anteiso-C15:0 CoA Anteisopentadecanoyl-CoA -> CoA + H+ + 1,2-dianteisopentadecanoyl-sn-glycerol 3-phosphate (12-methyl-tetradecanoyl, anteiso-C15) | cytosol | 2.3.1.51 | EC2848050_RS17090 or WP_000965712.1 | -
anteisopentadecanoyl-phosphatidate cytidylyltransferase | CTP + H+ + 1,2-dianteisopentadecanoyl-sn-glycerol 3-phosphate (12-methyl-tetradecanoyl, anteiso-C15) -> CDP-1,2-dianteisopentadecanoylglycerol (12-methyl-tetradecanoyl, anteiso-C15) + Diphosphate | cytosol | 2.7.7.41 | WP_000922446.1 or EC2848050_RS07920 or EC2848050_RS00880 | -
anteisopentadecanoyl-CDPdiacylglycerolsn-glycerol-3-phosphate 3-phosphatidyltransferase | CDP-1,2-dianteisopentadecanoylglycerol (12-methyl-tetradecanoyl, anteiso-C15) + Glycerol 3-phosphate -> CMP + H+ + Phosphatidylglycerophosphate (12-methyl-tetradecanoyl, anteiso-C15) | cytosol | 2.7.8.5 | EC2848050_RS10590 or EC2848050_RS07915 or WP_001160187.1 | -
anteisopentadecanoyl-Phosphatidylglycerophosphate phosphohydrolase | H2O + Phosphatidylglycerophosphate (12-methyl-tetradecanoyl, anteiso-C15) -> Phosphatidylglycerol (12-methyl-tetradecanoyl, anteiso-C15) + phosphate | cytosol | 3.1.3.27 | (WP_000154044.1 or EC2848050_RS01985) or (WP_001256538.1 or EC2848050_RS07400) | -
anteisopentadecanoyl-CDPdiacylglycerol-serine O-phosphatidyltransferase | CDP-1,2-dianteisopentadecanoylglycerol (12-methyl-tetradecanoyl, anteiso-C15) + L-serine -> CMP + H+ + Phosphatidylserine (12-methyl-tetradecanoyl, anteiso-C15) | cytosol | 2.7.8.8 | EC2848050_RS14605 | -
anteisopentadecanoyl-phosphatidylserine decarboxylase | H+ + Phosphatidylserine (12-methyl-tetradecanoyl, anteiso-C15) -> CO2 + Phosphatidylethanolamine (12-methyl-tetradecanoyl, anteiso-C15) | cytosol | 4.1.1.65 | EC2848050_RS23115 | -
anteisoheptadecanoyl-glycerol-3-phosphate O-acyltransferase | fa12coa,Anteiso-C17:0 CoA Anteisoheptadecanoyl-CoA + Glycerol 3-phosphate -> 1-anteisoheptadecanoyl-sn-glycerol 3-phosphate (14-methyl-hexadecanoyl, anteiso-C17) + CoA | cytosol | 2.3.1.15 | (EC2848050_RS22405 or WP_001272796.1) or (EC2848050_RS06065 and EC2848050_RS17295) | -
anteisoheptadecanoyl-1-acylglycerol-3-phosphate O-acyltransferase | 1-anteisoheptadecanoyl-sn-glycerol 3-phosphate (14-methyl-hexadecanoyl, anteiso-C17) + fa12coa,Anteiso-C17:0 CoA Anteisoheptadecanoyl-CoA -> CoA + 1,2-dianteisoheptadecanoyl-sn-glycerol 3-phosphate (14-methyl-hexadecanoyl, anteiso-C17) | cytosol | 2.3.1.51 | EC2848050_RS17090 or WP_000965712.1 | -
anteisoheptadecanoyl-phosphatidate cytidylyltransferase | CTP + H+ + 1,2-dianteisoheptadecanoyl-sn-glycerol 3-phosphate (14-methyl-hexadecanoyl, anteiso-C17) -> CDP-1,2-dianteisoheptadecanoylglycerol (14-methyl-hexadecanoyl, anteiso-C17) + Diphosphate | cytosol | 2.7.7.41 | EC2848050_RS07920 or EC2848050_RS00880 or WP_000922446.1 | -
anteisoheptadecanoyl-CDPdiacylglycerolsn-glycerol-3-phosphate 3-phosphatidyltransferase | CDP-1,2-dianteisoheptadecanoylglycerol (14-methyl-hexadecanoyl, anteiso-C17) + Glycerol 3-phosphate -> CMP + H+ + Phosphatidylglycerophosphate (14-methyl-hexadecanoyl, anteiso-C17) | cytosol | 2.7.8.5 | EC2848050_RS07915 or WP_001160187.1 or EC2848050_RS10590 | -
anteisoheptadecanoyl-Phosphatidylglycerophosphate phosphohydrolase | H2O + Phosphatidylglycerophosphate (14-methyl-hexadecanoyl, anteiso-C17) -> Phosphatidylglycerol (14-methyl-hexadecanoyl, anteiso-C17) + phosphate | cytosol | 3.1.3.27 | (EC2848050_RS01985 or WP_000154044.1) or (EC2848050_RS07400 or WP_001256538.1) | -
anteisoheptadecanoyl-CDPdiacylglycerol-serine O-phosphatidyltransferase | CDP-1,2-dianteisoheptadecanoylglycerol (14-methyl-hexadecanoyl, anteiso-C17) + L-serine -> CMP + H+ + Phosphatidylserine (14-methyl-hexadecanoyl, anteiso-C17) | cytosol | 2.7.8.8 | EC2848050_RS14605 | -
anteisoheptadecanoyl-phosphatidylserine decarboxylase | H+ + Phosphatidylserine (14-methyl-hexadecanoyl, anteiso-C17) -> CO2 + Phosphatidylethanolamine (14-methyl-hexadecanoyl, anteiso-C17) | cytosol | 4.1.1.65 | EC2848050_RS23115 | -

Subsystem: Glycerophospholipid metabolism